One subsystem of KBase model GCF_000018785.1, a genome-scale metabolic model of Acholeplasma laidlawii PG-8A: 9 reactions and 7 genes.
The model file names no subsystems; reactions are grouped by the subsystem or pathway that their identifiers have in BiGG, VMH, KEGG or MetaCyc, so a group may be only a fragment of its pathway.

reaction | equation | compartment | EC | gene rule | PMID
(R)-Mevalonate:NADP+ oxidoreductase (CoA acylating) | 2 NADPH + 2 H+ + HMG-CoA => 2 NADP + CoA + Mevalonic acid | cytosol | 1.1.1.34 | - | -
ATP:(R)-mevalonate 5-phosphotransferase | ATP + Mevalonic acid <=> ADP + H+ + 5-phosphomevalonate | cytosol | 2.7.1.36 | mvk | -
ATP:(R)-5-phosphomevalonate phosphotransferase | ATP + H+ + 5-phosphomevalonate <=> ADP + 5-diphosphomevalonate | cytosol | 2.7.4.2 | ACL_RS03960 | -
ATP:(R)-5-diphosphomevalonate carboxy-lyase (adding ATP; isopentenyl-diphosphate-forming) | ATP + 5-diphosphomevalonate => ADP + Phosphate + CO2 + Isopentenyldiphosphate | cytosol | 4.1.1.33 | mvaD | -
trans,trans-Farnesyl-diphosphate:isopentenyl-diphosphate farnesyltranstransferase | Isopentenyldiphosphate + Farnesyldiphosphate => PPi + H+ + Geranylgeranyl diphosphate | cytosol | 2.5.1.29 | ACL_RS00285 | -
Isopentenyl-diphosphate delta3-delta2-isomerase | Isopentenyldiphosphate <=> DMAPP | cytosol | 5.3.3.2 | fni | -
Dimethylallyl-diphosphate:isopentenyl-diphosphate | Isopentenyldiphosphate + DMAPP => PPi + H+ + Geranyldiphosphate | cytosol | 2.5.1.1 | ACL_RS06570 | -
Geranyl-diphosphate:isopentenyl-diphosphate geranyltrans-transferase | Isopentenyldiphosphate + Geranyldiphosphate => PPi + H+ + Farnesyldiphosphate | cytosol | 2.5.1.10 | ACL_RS06570 | -
Undecaprenyl diphosphate synthase | 8 Isopentenyldiphosphate + Farnesyldiphosphate <=> 8 PPi + 8 H+ + Bactoprenyl diphosphate | cytosol | 2.5.1.31 | uppS | -

Subsystem: Terpenoid backbone biosynthesis